Synthesis and degradation of ketone bodies in Shewanella sp. (strain W3-18-1)
Subsystem of Path2Models BMID000000140728, a genome-scale metabolic model of Shewanella sp. (strain W3-18-1). It holds 3 reactions and 4 genes.
The model assigns no subsystems; reactions are grouped by the KEGG pathway of their KEGG reaction, so a group may be only a fragment of its pathway. Arrows are two-way because the pipeline did not curate directions.

1. succinyl-CoA:acetoacetate CoA-transferase, EC 2.8.3.5
   acetoacetate + succinyl-CoA(5-) <=> acetoacetyl-CoA(4-) + succinate(2-)  (intracellular)
   Genes: Sputw3181_2311 or Sputw3181_2312

2. Acetyl-CoA:acetyl-CoA C-acetyltransferase, EC 2.3.1.16, 2.3.1.9
   CoA + acetoacetyl-CoA(4-) <=> 2 acetyl-CoA(4-)  (intracellular)
   Genes: Sputw3181_2704

3. (S)-3-hydroxy-3-methylglutaryl-CoA acetoacetate-lyase (acetyl-CoA-forming), EC 4.1.3.4
   acetoacetate + acetyl-CoA(4-) <=> (3S)-3-hydroxy-3-methylglutaryl-CoA(5-)  (intracellular)
   Genes: Sputw3181_2310

Genes: Sputw3181_2704, Sputw3181_2310, Sputw3181_2311, Sputw3181_2312